Glycine, serine and threonine metabolism in Bifidobacterium animalis subsp. animalis (strain ATCC 25527 / DSM 20104 / JCM 1190 / R101-8)
Subsystem of Path2Models BMID000000142217, a genome-scale metabolic model of Bifidobacterium animalis subsp. animalis (strain ATCC 25527 / DSM 20104 / JCM 1190 / R101-8). It holds 19 reactions and 22 genes.
The model assigns no subsystems; reactions are grouped by the KEGG pathway of their KEGG reaction, so a group may be only a fragment of its pathway. Arrows are two-way because the pipeline did not curate directions.

1. L-serine hydro-lyase (adding homocysteine; L-cystathionine-forming) (MNXR1363_i), EC 4.2.1.22
   H2O + L-cystathionine dizwitterion <-> homocysteine zwitterion + L-serine  (intracellular)
   Genes: BANAN_02860

2. Trimethylaminoacetate:L-homosysteine S-methyltransferase (MNXR949_i), EC 2.1.1.5
   homocysteine zwitterion + betaine <-> N,N-dimethylglycine zwitterion + L-methionine zwitterion  (intracellular)
   Genes: BANAN_04415

3. O-phospho-L-serine phosphohydrolase (MNXR4486_i), EC 3.1.3.2, 3.1.3.26, 3.1.3.3, 3.1.3.8
   H2O + O-phospho-L-serine <-> L-serine + phosphate  (intracellular)
   Genes: BANAN_03170

4. L-serine ammonia-lyase (MNXR4812_i), EC 4.2.1.13, 4.3.1.15, 4.3.1.17, 4.3.1.19
   NH4(+) + pyruvate <-> L-serine  (intracellular)
   Genes: BANAN_04990 or BANAN_07630

5. L-serine hydro-lyase [adding 1-C-(indol-3-yl)glycerol 3-phosphate; L-tryptophan and glyceraldehyde-3-phosphate-forming] (MNXR5139_i), EC 4.2.1.20
   H2O + D-glyceraldehyde 3-phosphate + L-tryptophan zwitterion <-> L-serine + (1S,2R)-1-C-(indol-3-yl)glycerol 3-phosphate(2-)  (intracellular)
   Genes: BANAN_03900 or BANAN_03905

6. L-serine hydro-lyase (adding hydrogen sulfide, L-cysteine-forming) (MNXR35532_i), EC 4.2.1.22, 4.4.1.1
   H2O + L-cysteine zwitterion <-> H(+) + L-serine + hydrogen sulfide  (intracellular)
   Genes: BANAN_02860

7. L-Allothreonine acetaldehyde-lyase (MNXR5056_i), EC 4.1.2.48, 4.1.2.49, 4.1.2.5
   glycine + acetaldehyde <-> L-allothreonine zwitterion  (intracellular)
   Genes: BANAN_03070

8. ATP:L-aspartate 4-phosphotransferase (MNXR861_i), EC 2.7.2.4
   ATP + L-aspartate(1-) <-> 4-phosphonato-L-aspartic acid(2-) + ADP  (intracellular)
   Genes: BANAN_01115 or BANAN_01120

9. L-Aspartate-4-semialdehyde:NADP+ oxidoreductase (phosphorylating) (MNXR832_i), EC 1.2.1.11
   H(+) + 4-phosphonato-L-aspartic acid(2-) + NADPH <-> L-aspartate 4-semialdehyde + NADP(+) + phosphate  (intracellular)
   Genes: BANAN_01125

10. L-Homoserine:NAD+ oxidoreductase (MNXR3044_i), EC 1.1.1.3
   H(+) + NADH(2-) + L-aspartate 4-semialdehyde <-> L-homoserine zwitterion + NAD(+)  (intracellular)
   Genes: BANAN_06890

11. ATP:L-homoserine O-phosphotransferase (MNXR3047_i), EC 2.7.1.39
   H(+) + O-phosphonato-L-homoserine(2-) + ADP <-> ATP + L-homoserine zwitterion  (intracellular)
   Genes: BANAN_06885

12. L-homoserine:NADP+ oxidoreductase (MNXR3045_i), EC 1.1.1.3
   H(+) + L-aspartate 4-semialdehyde + NADPH <-> L-homoserine zwitterion + NADP(+)  (intracellular)
   Genes: BANAN_06890

13. 3-Phospho-D-glycerate:NAD+ 2-oxidoreductase (MNXR4184_i), EC 1.1.1.95
   H(+) + NADH(2-) + 3-phospho-hydroxypyruvate <-> 3-phospho-D-glycerate + NAD(+)  (intracellular)
   Genes: BANAN_05905

14. 2-Phospho-D-glycerate 2,3-phosphomutase (MNXR4195_i), EC 5.4.2.1, 5.4.2.4
   3-phospho-D-glycerate <-> 2-phospho-D-glycerate  (intracellular)
   Genes: BANAN_02325 or BANAN_03695 or BANAN_03710 or BANAN_04670 or BANAN_07585

15. dihydrolipoylprotein:NAD+ oxidoreductase (MNXR2572_i), EC 1.8.1.4
   H(+) + NADH(2-) + lipoylprotein <-> dihydrolipoylprotein + NAD(+)  (intracellular)
   Genes: BANAN_03480

16. 3-Phosphoserine:2-oxoglutarate aminotransferase (MNXR32268_i), EC 2.6.1.52
   2-oxoglutarate + O-phospho-L-serine <-> 3-phospho-hydroxypyruvate + L-glutamate  (intracellular)
   Genes: BANAN_02360

17. L-threonine ammonia-lyase (2-oxobutanoate-forming) (MNXR5058_i), EC 4.3.1.19
   NH4(+) + 2-oxobutanoate <-> L-threonine zwitterion  (intracellular)
   Genes: BANAN_07630

18. L-threonine acetaldehyde-lyase (glycine-forming) (MNXR5055_i), EC 4.1.2.48, 4.1.2.5
   glycine + acetaldehyde <-> L-threonine zwitterion  (intracellular)
   Genes: BANAN_03070

19. O-phospho-L-homoserine phosphate-lyase (adding water;L-threonine-forming) (MNXR5064_i), EC 4.2.3.1, 4.2.99.2
   O-phosphonato-L-homoserine(2-) + H2O <-> L-threonine zwitterion + phosphate  (intracellular)
   Genes: BANAN_03660

Genes: BANAN_02325, BANAN_03695, BANAN_03710, BANAN_04670, BANAN_07585, BANAN_05905, BANAN_02860, BANAN_03070, BANAN_01115, BANAN_01120, BANAN_02360, BANAN_03170, BANAN_07630, BANAN_03660, BANAN_01125, BANAN_04990, BANAN_06885, BANAN_06890, BANAN_03480, BANAN_03900, BANAN_03905, BANAN_04415